A KEGG organism pathway
Organism: Mycobacterium tuberculosis KZN 1435 (Prokaryotes > Bacteria > Actinomycetota > Mycobacterium)
Projected from a reference pathway through KEGG orthologs, so not all of it need apply to this organism.

Reactions
* 2-Hydroxy-2,4-pentadienoate => 4-Hydroxy-2-oxopentanoate. 2-Hydroxy-2,4-pentadienoate + H2O <=> 4-Hydroxy-2-oxopentanoate (R02601, EC 4.2.1.80). Catalysed by 2-keto-4-pentenoate hydratase: TBMG_03576.
* 4-Hydroxy-2-oxopentanoate => Pyruvate + Acetaldehyde. Acetaldehyde + Pyruvate <=> 4-Hydroxy-2-oxopentanoate (R00750, EC 4.1.3.39). Catalysed by 4-hydroxy 2-oxovalerate aldolase: TBMG_03517, TBMG_03574.
* Acetaldehyde => Acetyl-CoA. Acetaldehyde + CoA + NAD+ <=> Acetyl-CoA + NADH + H+ (R00228, EC 1.2.1.10). Catalysed by acetaldehyde dehydrogenase: TBMG_03575.
* trans-Cinnamate => cis-3-(3-Carboxyethenyl)-3,5-cyclohexadiene-1,2-diol. trans-Cinnamate + Oxygen + NADH + H+ <=> cis-3-(3-Carboxyethenyl)-3,5-cyclohexadiene-1,2-diol + NAD+ (R06783, EC 1.14.12.19). Catalysed by 3-phenylpropionate/trans-cinnamate dioxygenase ferredoxin reductase component: TBMG_02125.
* 2-Carboxy-2,5-dihydro-5-oxofuran-2-acetate => 2-Oxo-2,3-dihydrofuran-5-acetate. 2-Carboxy-2,5-dihydro-5-oxofuran-2-acetate <=> 2-Oxo-2,3-dihydrofuran-5-acetate + CO2 (R03470, EC 4.1.1.44). Catalysed by 4-carboxymuconolactone decarboxylase: TBMG_00786.
* 3,4-Dihydroxy-9,10-secoandrosta-1,3,5(10)-triene-9,17-dione => 3-Hydroxy-5,9,17-trioxo-4,5:9,10-disecoandrosta-1(10),2-dien-4-oate. 3,4-Dihydroxy-9,10-secoandrosta-1,3,5(10)-triene-9,17-dione + Oxygen <=> 3-Hydroxy-5,9,17-trioxo-4,5:9,10-disecoandrosta-1(10),2-dien-4-oate (R04597, EC 1.13.11.25). Catalysed by 3,4-dihydroxy-9,10-secoandrosta-1,3,5(10)-triene-9,17-dione 4,5-dioxygenase: TBMG_03607.
* 3-Hydroxy-5,9,17-trioxo-4,5:9,10-disecoandrosta-1(10),2-dien-4-oate => 3-[(3aS,4S,7aS)-7a-Methyl-1,5-dioxo-octahydro-1H-inden-4-yl]propanoate. 3-Hydroxy-5,9,17-trioxo-4,5:9,10-disecoandrosta-1(10),2-dien-4-oate + H2O <=> 3-[(3aS,4S,7aS)-7a-Methyl-1,5-dioxo-octahydro-1H-inden-4-yl]propanoate + (2Z,4Z)-2-Hydroxyhexa-2,4-dienoate (R09883, EC 3.7.1.17). Catalysed by 4,5:9,10-diseco-3-hydroxy-5,9,17-trioxoandrosta-1(10),2-diene-4-oate hydrolase: TBMG_03608.
* Phenylpropanoate => cis-3-(Carboxy-ethyl)-3,5-cyclo-hexadiene-1,2-diol. Phenylpropanoate + Oxygen + NADH + H+ <=> cis-3-(Carboxy-ethyl)-3,5-cyclo-hexadiene-1,2-diol + NAD+ (R06782, EC 1.14.12.19). Catalysed by 3-phenylpropionate/trans-cinnamate dioxygenase ferredoxin reductase component: TBMG_02125.
* 1-Hydroxymethylnaphthalene => 1-Naphthaldehyde. 1-Hydroxymethylnaphthalene + NAD+ <=> 1-Naphthaldehyde + NADH + H+ (R06917, EC 1.1.1.1). Catalysed by S-(hydroxymethyl)glutathione dehydrogenase / alcohol dehydrogenase: TBMG_00776; alcohol dehydrogenase, propanol-preferring: TBMG_02132.
* (2-Naphthyl)methanol => 2-Naphthaldehyde. (2-Naphthyl)methanol + NAD+ <=> 2-Naphthaldehyde + NADH + H+ (R06927, EC 1.1.1.1). Catalysed by S-(hydroxymethyl)glutathione dehydrogenase / alcohol dehydrogenase: TBMG_00776; alcohol dehydrogenase, propanol-preferring: TBMG_02132.

The pathway described above: Degradation of aromatic compounds - Mycobacterium tuberculosis KZN 1435
KEGG pathway mtb01220
Class: Pathway map

Microorganisms are known to be capable of degrading diverse chemical substances including man-made chemicals in the environment that are mostly aromatic compounds. This diagram illustrates combination patterns of reaction modules for biodegradation of aromatic compounds, consisting of three main types of ring dihydroxylation modules, followed by meta- or ortho-cleavage modules, together with an optional preprocessing module for converting methyl group to carboxyl group on the aromatic ring.
